Pyrimidine metabolism in Faucicola osloensis
Subsystem of 34062.31 (emmamglass/PATHGENN), a genome-scale metabolic model of Faucicola osloensis. It holds 37 reactions and 37 genes.
The model file names no subsystems; reactions are grouped by the subsystem or pathway that their identifiers have in BiGG, VMH, KEGG or MetaCyc, so a group may be only a fragment of its pathway.
Gene identifiers with a prefix, such as mos:AXE82_10280, appear to be sequence matches in KEGG and can belong to other species.

- Orotidylic acid + H+ → UMP + CO2 in the cytosol. ODCase (EC 4.1.1.23), encoded by mos:AXE82_10280.
- H2O + UMP → Phosphate + Uridine in the cytosol. Rxnqt-4150 (EC 3.1.3.5), encoded by mos:AXE82_06475 or mdv:C5Q96_06450.
- Uridine + Phosphate ⇌ Uracil + Ribose 1-phosphate in the cytosol. Uridine:Phosphate Alpha-D-Ribosyltransferase (EC 2.4.2.2, 2.4.2.3), encoded by mos:AXE82_00870.
- Uracil + PRPP → PPi + H+ + UMP in the cytosol. UMP diphosphorylase (EC 2.4.2.9), encoded by mos:AXE82_03405.
- ATP + H+ + UMP ⇌ ADP + UDP in the cytosol. Ump Kinase (EC 2.7.4.14, 2.7.4.22, 2.7.4.4), encoded by mos:AXE82_00650 or mos:AXE82_10260.
- O2 + Uracil + FMNH2 → (2Z)-3-(carbamoylamino)prop-2-eneperoxoic acid + FMN in the cytosol. Uracil,Fmnh2:Oxygen Oxidoreductase (Uracil Hydroxylating, Ring-Opening) (EC 1.14.99.46), encoded by mos:AXE82_10625.
- Cytosine + Ribose 1-phosphate → Cytidine + Phosphate in the cytosol. Cytidine:orthophosphate alpha-D-ribosyltransferase (EC 2.4.2.2), encoded by mos:AXE82_00870.
- H2O + 2 ATP + L-Glutamine + H2CO3 → 2 ADP + Phosphate + L-Glutamate + 2 H+ + Carbamoylphosphate in the cytosol. CARBPSYN-RXN (EC 6.3.5.5), encoded by dfg:B0537_08015 or mos:AXE82_08710 or haxi:HAALTHF_04080n or mos:AXE82_08700.
- L-Aspartate + Carbamoylphosphate → Phosphate + H+ + N-Carbamoyl-L-aspartate in the cytosol. ASPCARBTRANS-RXN (EC 2.1.3.2), encoded by mos:AXE82_00560.
- N-Carbamoyl-L-aspartate + H+ ⇌ S-Dihydroorotate + H2O in the cytosol. Dihydroorotase (EC 3.5.2.3), encoded by mos:AXE82_00565 or mos:AXE82_03060.
- Chinone + S-Dihydroorotate ⇌ Orotate + Quinol in the cytosol. (S)-dihydroorotate:quinone oxidoreductase (EC 1.3.5.2), encoded by mos:AXE82_01115.
- NAD + S-Dihydroorotate ⇌ NADH + H+ + Orotate in the cytosol. (S)-Dihydroorotate:Nad+ Oxidoreductase (EC 1.3.1.14, 1.3.3.2), encoded by abi:Aboo_0832.
- dCMP + H2O → Deoxycytidine + Phosphate in the cytosol. 5'-Nucleotidase (Dcmp) (EC 3.1.3.-, 3.1.3.5), encoded by mos:AXE82_06475 or mdv:C5Q96_06450.
- H2O + CMP → Phosphate + Cytidine in the cytosol. Cytidine-5'-Monophosphate Phosphohydrolase (EC 3.1.3.5, 3.1.3.91), encoded by mos:AXE82_06475 or mdv:C5Q96_06450.
- ATP + UDP ⇌ ADP + UTP in the cytosol. ATP:UDP phosphotransferase (EC 2.7.4.6), encoded by mos:AXE82_09330.
- CTP + H2O + H+ ⇌ NH3 + UTP in the cytosol. CTP aminohydrolase (EC 3.5.4.13), encoded by mos:AXE82_00005.
- H2O + ATP + L-Glutamine + UTP → ADP + Phosphate + L-Glutamate + CTP + 2 H+ in the cytosol. CTP synthase (EC 6.3.4.2), encoded by mos:AXE82_08855 or hhm:BN341_18130.
- CDP + ATP ⇌ ADP + CTP in the cytosol. ATP:CDP phosphotransferase (EC 2.7.4.6), encoded by mos:AXE82_09330.
- ATP + NH3 + UTP → ADP + Phosphate + CTP + 2 H+ in the cytosol. Utp:Ammonia Ligase (Adp-Forming) (EC 6.3.4.2), encoded by mos:AXE82_08855 or hhm:BN341_18130.
- 2'-Deoxy-5-hydroxymethylcytidine-5'-diphosphate + ATP ⇌ 2'-Deoxy-5-hydroxymethylcytidine-5'-triphosphate + ADP in the cytosol. Atp:2'-Deoxy-5-Hydroxymethylcytidine-5'-Diphosphate Phosphotransferase (EC 2.7.4.6), encoded by mos:AXE82_09330.
- Hydracrylic acid + NADP ⇌ NADPH + H+ + 3-Oxopropanoate in the cytosol. 3-Hydroxypropionate:Nadp+ Oxidoreductase (EC 1.1.1.-, 1.1.1.298), encoded by dav:DESACE_04070 or mos:AXE82_09505.
- ATP + CMP + H+ ⇌ ADP + CDP in the cytosol. Cytidylate Kinase (EC 2.7.4.14, 2.7.4.25), encoded by mos:AXE82_10260.
- CDP + trdrd ⇌ H2O + dCDP + trdox in the cytosol. 2'-Deoxycytidine diphosphate:oxidized-thioredoxin 2'-oxidoreductase (EC 1.17.4.1), encoded by mos:AXE82_02605 or mos:AXE82_02460.
- dCDP + ATP ⇌ ADP + dCTP in the cytosol. Dcdp Phosphotransferase (EC 2.7.4.6), encoded by mos:AXE82_09330.
- dCTP + H2O + H+ ⇌ dUTP + NH3 in the cytosol. Dctp Deaminase (EC 3.5.4.13), encoded by mos:AXE82_00005.
- H2O + dUTP → PPi + 2 H+ + dUMP in the cytosol. Dutp Pyrophosphatase (EC 3.6.1.19, 3.6.1.23), encoded by mos:AXE82_06260 or mos:AXE82_09880 or pbq:C3V37_07720 or gct:GC56T3_0826.
- dUMP + H2O → Deoxyuridine + Phosphate in the cytosol. 5'-Nucleotidase (Dump) (EC 3.1.3.5), encoded by mos:AXE82_06475 or mdv:C5Q96_06450.
- ATP + H+ + dUMP ⇌ ADP + dUDP in the cytosol. ATP:dUMP phosphotransferase (EC 2.7.4.4, 2.7.4.9), encoded by mos:AXE82_08630 or ahg:AHOG_01405.
- dUDP + ATP ⇌ ADP + dUTP in the cytosol. Dudp Phosphotransferase (EC 2.7.4.6), encoded by mos:AXE82_09330.
- UDP + trdrd ⇌ H2O + dUDP + trdox in the cytosol. 2'-Deoxyuridine 5'-diphosphate:oxidized-thioredoxin (EC 1.17.4.1), encoded by mos:AXE82_02605 or mos:AXE82_02460.
- NADPH + H+ + trdox ⇌ NADP + trdrd in the cytosol. Thioredoxin Reductase (Nadph) (EC 1.6.4.5, 1.8.1.9), encoded by lbm:DS830_04655 or sali:L593_11230 or mos:AXE82_09105 or hlc:CHINAEXTREME10590 or msal:DSM43276_02439.
- 5-10-Methylenetetrahydrofolate + dUMP → dTMP + Dihydrofolate in the cytosol. 5,10-Methylenetetrahydrofolate:dUMP C-methyltransferase (EC 2.1.1.45), encoded by mos:AXE82_08185.
- dTMP + H2O → Phosphate + Thymidine in the cytosol. 5'-nucleotidase (dTMP) (EC 3.1.3.35, 3.1.3.5), encoded by mos:AXE82_06475 or mdv:C5Q96_06450.
- Thymidine + Phosphate ⇌ deoxyribose-1-phosphate + Thymine in the cytosol. Thymidine:Phosphate Deoxy-Alpha-D-Ribosyltransferase (EC 2.4.2.2, 2.4.2.4), encoded by mos:AXE82_00870.
- ATP + H+ + dTMP ⇌ ADP + dTDP in the cytosol. Thymidylate Kinase (EC 2.7.4.12, 2.7.4.13, 2.7.4.9), encoded by mos:AXE82_08630 or ahg:AHOG_01405.
- dTDP + ATP ⇌ TTP + ADP in the cytosol. Dtdp Phosphotransferase (EC 2.7.4.6), encoded by mos:AXE82_09330.
- ATP + H+ + dCMP ⇌ ADP + dCDP in the cytosol. Cytidylate Kinase (EC 2.7.4.14, 2.7.4.25), encoded by mos:AXE82_10260.